Lysine metabolism in an organism or community that the file does not name
Subsystem of 15070 (SBRG/Pseudomonas_putida_GEMs), a genome-scale metabolic model of an organism or community that the file does not name. It holds 20 reactions and 17 genes.
The model file names no subsystems; reactions are grouped by the subsystem or pathway that their identifiers have in BiGG, VMH, KEGG or MetaCyc, so a group may be only a fragment of its pathway.

1. Cadaverine aminotranferase
   1,5-Diaminopentane + 2-Oxoglutarate => L-Glutamate + H2O + H+ + Piperideine  (cytosol)

2. 5 aminopentanoate2 oxoglutarate aminotransferase, EC 2.6.1.48
   5-Aminopentanoate + 2-Oxoglutarate <=> L-Glutamate + 5-Oxopentanoate  (cytosol)
   Genes: PP_0214

3. glutarate semialdehydeNAD oxidoreductase, EC 1.2.1.20
   H2O + NAD+ + 5-Oxopentanoate <=> Glutarate + 2 H+ + NADH  (cytosol)
   Genes: PP_0213

4. glutaryl CoA synthetase, EC 6.2.1.6
   ATP + CoA + Glutarate => ADP + Glutaryl-CoA mitochondria + Phosphate  (cytosol)

5. glutaryl CoA dehydrogenase citosol, EC 1.3.99.7
   FAD + Glutaryl-CoA mitochondria + H+ => Crotonoyl-CoA + CO2 + FADH2  (cytosol)
   Genes: PP_0158

6. glutarate hydroxylase
   2-Oxoglutarate + Glutarate + O2 => (S)-2-Hydroxyglutarate + CO2 + Succinate  (cytosol)
   Genes: PP_2909

7. Piperideine dehydrogenase, EC 1.5.1
   2 H2O + NAD+ + Piperideine => 5-Aminopentanoate + H+ + NADH  (cytosol)

8. lysine oxygenase, EC 1.13.12.2
   L-Lysine + O2 => 5-Aminopentanamide + CO2 + H2O + H+  (cytosol)
   Genes: PP_0383

9. 5 aminopentanamide amidohydrolase, EC 3.5.1.30
   5-Aminopentanamide + H2O + H+ => 5-Aminopentanoate + Ammonium  (cytosol)
   Genes: PP_0382

10. lysine racemase, EC 5.1.1.5, 5.1.1.9
   L-Lysine <=> D-Lysine  (cytosol)
   Genes: PP_3722

11. D Amino acid dehydrogenase, EC 1.4.99.1
   FAD + H2O + D-Lysine => 6-Amino-2-oxohexanoate + FADH2 + Ammonium  (cytosol)
   Genes: PP_3596 or PP_5270 or PP_2246

12. 6 Amino 2 oxohexanoate cyclation
   6-Amino-2-oxohexanoate <=> Delta1-Piperideine-2-carboxylate + H2O  (cytosol)
   Genes: PP_s0001

13. L PipecolateNADP 2 oxidoreductase, EC 1.5.1.21
   Delta1-Piperideine-2-carboxylate + H+ + NADPH => L-pipecolic acid; piperidine-2-carboxylic acid + NADP+  (cytosol)
   Genes: PP_3591

14. L Pipecolateoxygen 1 6 oxidoreductase, EC 1.5.3.7
   L-pipecolic acid; piperidine-2-carboxylic acid + O2 => Hydrogen peroxide + H+ + 2,3,4,5-Tetrahydropyridine-2-carboxylate  (cytosol)
   Genes: PP_5257

15. 2 Aminoadipate 6 semialdehyde, EC 1.2.1.31, 1.4.1.18
   H2O + H+ + 2,3,4,5-Tetrahydropyridine-2-carboxylate <=> L 2 Aminoadipate 6 semialdehyde  (cytosol)
   Genes: PP_s0001

16. L aminoadipate semialdehyde dehydrogenase NADH, EC 1.2.1.31
   L 2 Aminoadipate 6 semialdehyde + H2O + NAD+ => L 2 Aminoadipate + 2 H+ + NADH  (cytosol)
   Genes: PP_5258

17. D Lysine2 oxoglutarate aminotransferase
   2-Oxoglutarate + D-Lysine <=> 6-Amino-2-oxohexanoate + D-Glutamate  (cytosol)
   Genes: PP_3590

18. D Lysinepyruvate aminotransferase
   D-Lysine + Pyruvate <=> 6-Amino-2-oxohexanoate + D-Alanine  (cytosol)
   Genes: PP_3590

19. 2 Oxoadipatelipoamde 2 oxidoreductase decarboxylating and acceptor succinylating, EC 1.2.4.2
   2 Oxoadipate + H+ + Lipoamide => S-Glutaryldihydrolipoamide + CO2  (cytosol)
   Genes: PP_4188

20. Glutaryl CoAdihydrolipoamide S succinyltransferase, EC 2.3.1.61
   S-Glutaryldihydrolipoamide + CoA => Dihydrolipoamide + Glutaryl-CoA mitochondria  (cytosol)
   Genes: PP_4189